AC (cumbof/muODE): purine deoxyribonucleosides degradation I
Organism: an organism or community that the file does not name
13 reactions and 2 genes.

reaction | equation | compartment | EC | gene rule | PMID
rxn01137_c0: Adenosine aminohydrolase | H2O + H+ + Adenosine → NH3 + Inosine | cytosol | 3.5.4.4 | - | -
rxn01358_c0: inosine:phosphate alpha-D-ribosyltransferase | Phosphate + Inosine ⇌ Ribose 1-phosphate + HYXN | cytosol | 2.4.2.1 | CP102254_1_1743 | -
rxn01985_c0: Deoxyinosine:orthophosphate ribosyltransferase | Phosphate + Deoxyinosine ⇌ HYXN + deoxyribose-1-phosphate | cytosol | 2.4.2.2, 2.4.2.4 | CP102254_1_1743 or CP102254_1_3390 | -
rxn01446_c0: Deoxyguanosine:orthophosphate ribosyltransferase | Phosphate + Deoxyguanosine ⇌ Guanine + deoxyribose-1-phosphate | cytosol | 2.4.2.2, 2.4.2.4 | CP102254_1_1743 or CP102254_1_3390 | -
rxn01548_c0: guanosine:phosphate alpha-D-ribosyltransferase | Phosphate + Guanosine ⇌ Ribose 1-phosphate + Guanine | cytosol | 2.4.2.1 | CP102254_1_1743 | -
rxn01138_c0: Adenosine:phosphate alpha-D-ribosyltransferase | Phosphate + Adenosine ⇌ Ribose 1-phosphate + Adenine | cytosol | 2.4.2.1 | CP102254_1_1743 | -
rxn01859_c0: Deoxyadenosine:orthophosphate ribosyltransferase | Phosphate + Deoxyadenosine ⇌ Adenine + deoxyribose-1-phosphate | cytosol | 2.4.2.1 | CP102254_1_1743 | -
rxn01799_c0: deoxyuridine:orthophosphate 2-deoxy-D-ribosyltransferase | Phosphate + Deoxyuridine ⇌ Uracil + deoxyribose-1-phosphate | cytosol | 2.4.2.2, 2.4.2.4 | CP102254_1_1743 or CP102254_1_3390 | -
rxn01684_c0: purine-nucleoside:phosphate ribosyltransferase | Phosphate + Nebularine ⇌ Ribose 1-phosphate + Purine | cytosol | 2.4.2.1 | CP102254_1_1743 | -
rxn01646_c0: N-Ribosylnicotinamide:orthophosphate ribosyltransferase | Phosphate + N-Ribosylnicotinamide → H+ + Ribose 1-phosphate + Nicotinamide | cytosol | 2.4.2.1 | CP102254_1_1743 | -
rxn01647_c0: Nicotinate D-ribonucleoside:orthophosphate ribosyltransferase | Phosphate + Nicotinate D-ribonucleoside → H+ + Ribose 1-phosphate + Niacin | cytosol | 2.4.2.1 | CP102254_1_1743 | -
rxn01649_c0: Xanthosine:orthophosphate ribosyltransferase | Phosphate + Xanthosine → Ribose 1-phosphate + XAN | cytosol | 2.4.2.1 | CP102254_1_1743 | -
rxn01858_c0: Deoxyadenosine aminohydrolase | H2O + H+ + Deoxyadenosine → NH3 + Deoxyinosine | cytosol | 3.5.4.4 | - | -